Aminosugar metabolism in Aeromonas veronii AER39
Subsystem of AGORA2 Aeromonas veronii AER39, a genome-scale metabolic model of Aeromonas veronii AER39, version 2.01. It holds 16 reactions and 29 genes.

1. Phosphoacetylglucosamine Mutase, EC 5.4.2.3
   N-acetyl-D-glucosamine 6-phosphate(2-) <=> N-Acetyl-D-glucosamine 1-phosphate  (cytosol)
   Genes: WP_005340470.1 or HMPREF1167_RS18795

2. ATP:N-acetyl-D-glucosamine 1-phosphotransferase
   N-acetyl-D-glucosamine + ATP <=> N-Acetyl-D-glucosamine 1-phosphate + ADP + H+  (cytosol)
   Genes: FOB40_RS14465 or HMPREF1167_RS15615

3. UDP-N-Acetylglucosamine Diphosphorylase, EC 2.7.7.23
   N-Acetyl-D-glucosamine 1-phosphate + H+ + UTP => Diphosphate + UDP-N-acetyl-alpha-D-glucosamine(2-)  (cytosol)
   Genes: 1073382.3.3182_5_4.peg

4. UDP-N-Acetylglucosamine 4-Epimerase, EC 5.1.3.7
   UDP-N-acetyl-alpha-D-glucosamine(2-) <=> UDP-N-acetyl-D-galactosamine(2-)  (cytosol)
   Genes: galE or HMPREF1167_RS06325 or HMPREF1167_RS12555 or WP_005340753.1 or WP_005338067.1 or HMPREF1167_RS19690

5. UDP-N-acetylglucosamine acyltransferase, EC 2.3.1.129
   (R)-3-Hydroxytetradecanoyl-[acyl-carrier protein] + UDP-N-acetyl-alpha-D-glucosamine(2-) <=> acyl carrier protein + UDP-3-O-(3-hydroxytetradecanoyl)-N-acetylglucosamine  (cytosol)
   Genes: WP_041201825.1 or HMPREF1167_RS13895

6. UDP-N-acetylglucosamine 1-carboxyvinyltransferase (EC 2.5.1.7)
   Phosphoenolpyruvate + UDP-N-acetyl-alpha-D-glucosamine(2-) <=> phosphate + UDP-N-acetyl-3-O-(1-carboxyvinyl)-D-glucosamine  (cytosol)
   Genes: murA or HMPREF1167_RS08395

7. N-Acetylneuraminate 9-Phosphate Pyruvate-Lyase (Pyruvate-Phosphorylating), EC 2.5.1.57
   N-acetyl-D-mannosamine 6-phosphate(2-) + H2O + Phosphoenolpyruvate => N-Acetylneuraminate 9-phosphate + phosphate  (cytosol)
   Genes: WP_005338519.1

8. N-acetylneuraminate synthase, EC 2.5.1.56, 4.1.3.19
   N-acetyl-D-mannosamine + H2O + Phosphoenolpyruvate => N-acetylneuraminate + phosphate  (cytosol)
   Genes: HMPREF1167_RS02165 or WP_005338519.1

9. Acetyl-CoA:N-acetylneuraminate 4-O-acetyltransferase
   Acetyl-CoA + N-acetylneuraminate <=> N-Acetyl-4-O-acetylneuraminate + CoA  (cytosol)
   Genes: WP_005336493.1

10. N-Acetylglucosamine-6-Phosphate Deacetylase, EC 3.5.1.25
   N-acetyl-D-glucosamine 6-phosphate(2-) + H2O => Acetate + D-Glucosamine 6-phosphate  (cytosol)
   Genes: HMPREF1167_RS03015 or WP_005335371.1 or WP_005334310.1

11. Glucosamine-6-Phosphate Deaminase, EC 3.5.99.6
   D-Glucosamine 6-phosphate + H2O => D-Fructose 6-phosphate + Ammonium  (cytosol)
   Genes: HMPREF1167_RS03010 or nagB

12. Glutamine-Fructose-6-Phosphate Transaminase, EC 2.6.1.16
   D-Fructose 6-phosphate + L-glutamine => D-Glucosamine 6-phosphate + L-glutamate  (cytosol)
   Genes: 1073382.3.3189.peg

13. Hexosaminidase, EC 3.2.1.52
   N,N-diacetylchitobiose + H2O <=> 2 N-acetyl-D-glucosamine  (cytosol)
   Genes: HMPREF1167_RS03000 or WP_005334882.1

14. CDPglucose 4,6-hydro-lyase, EC 4.2.1.45
   CDPglucose => CDP-4-dehydro-6-deoxy-D-glucose + H2O  (cytosol)
   Genes: HMPREF1167_RS17550 or WP_005340005.1

15. UDPglucosamine 4-epimerase
   UDP-glucosamine <=> UDP-galactosamine  (cytosol)
   Genes: HMPREF1167_RS19690 or WP_005338067.1 or WP_005340753.1 or HMPREF1167_RS06325 or HMPREF1167_RS12555 or galE

16. Hexokinase (D-Glucosamine:ATP), EC 2.7.1.1, 2.7.1.8
   ATP + D-Glucosamine => ADP + D-Glucosamine 6-phosphate + H+  (cytosol)
   Genes: HMPREF1167_RS05590